455432.5 (emmamglass/ProbioticsAndWomensHealth), a genome-scale metabolic model of Nocardia terpenica: subsystems with one or two reactions
The model file names no subsystems; reactions are grouped by the subsystem or pathway that their identifiers have in BiGG, VMH, KEGG or MetaCyc, so a group may be only a fragment of its pathway.
The model names genes by KEGG entries, such as ntp:CRH09_06825. These are probably homologs, not this organism's own genes.

unsaturated, even numbered fatty acid beta-oxidation
- 3-Hydroxybutanoyl-CoA <=> H2O + Crotonyl-CoA in the cytosol. Atech2 (EC 4.2.1.119, 4.2.1.17, 4.2.1.55), encoded by ntp:CRH09_06825 or ntp:CRH09_35660 or ntp:CRH09_09450 or adk:Alide2_1673 or ntp:CRH09_04315 or ntp:CRH09_02455 or ntp:CRH09_08595 or ntp:CRH09_37680 or msao:MYCSP_03450 or ntp:CRH09_02795 or dex:HWD60_13890 or mcht:MCHIJ_42380 or ntp:CRH09_24410 or ntp:CRH09_06835 or ntp:CRH09_28830 or ntp:CRH09_03435 or ntp:CRH09_03380 or ntp:CRH09_05000.

Dioxin degradation
- NADH + O2 + SALC + 2 H+ => NAD + CO2 + Catechol + H2O in the cytosol. Salicylate Nadh Oxygen Oxidoreductase 1 Hydroxylating Decarboxylating (EC 1.14.13.1), encoded by smac:SMDB11_2671 or ntp:CRH09_31030 or ati:AL072_30680 or ntp:CRH09_39890 or ntp:CRH09_31045 or mche:BB28_16790 or pmw:B2K_38935 or sls:SLINC_5467.

pyruvate fermentation to acetate and lactate I
- NAD + CoA + Pyruvate <=> NADH + CO2 + Acetyl-CoA in the cytosol. Pyruvate Dehydrogenase (EC 1.2.1.-, 1.2.1.M10, 1.2.4.1), encoded by ntp:CRH09_11360 or siw:GH266_23045 or ntp:CRH09_11370 or ccup:BKK81_21115 or ntp:CRH09_06720 or ntp:CRH09_11650 or dru:Desru_3401 or pleo:OHA_1_02821 or ntp:CRH09_37415 or ntp:CRH09_32000 or vmo:VMUT_1161 or ntp:CRH09_06715 or fpla:A4U99_13640 or ntp:CRH09_11355 or nsr:NS506_03143 or aab:A4R43_41765 or ntp:CRH09_11365 or ntp:CRH09_06725.

beta-alanine biosynthesis II
- ATP + CoA + Propionate => AMP + PPi + H+ + Propionyl-CoA in the cytosol. Propionate--Coa Ligase (EC 6.2.1.1, 6.2.1.17), encoded by ntp:CRH09_02605 or azl:AZL_a02490 or ntp:CRH09_31215 or ntp:CRH09_04260 or llm:llmg_0627 or aoz:HUE56_26935 or lok:Loa_02491.

superpathway of cytosolic glycolysis (plants), pyruvate dehydrogenase and TCA cycle
- NAD + CoA + 2-Oxoglutarate <=> Succinyl-CoA + NADH + CO2 in the cytosol. 2-Oxoglutarate dehydrogenase complex (EC 1.2.1.M9, 1.2.4.2, 1.8.1.4), encoded by bsd:BLASA_3982 or siw:GH266_23045 or ntp:CRH09_11370 or dru:Desru_3401 or ntp:CRH09_37415 or fpla:A4U99_13640 or ntp:CRH09_12300 or nsr:NS506_03143.

molybdenum cofactor biosynthesis
- Molybdopterin + ATP <=> 5'-O-{[({[(5aR,8R,9aR)-2-amino-4-oxo-6-sulfanyl-7-sulfido-3,5,5a,8,9a,10-hexahydro-4H-pyrano[3,2-g]pteridin-8-yl]methoxy}phosphinato)oxy]phosphinato}adenosine + PPi in the cytosol. ATP:molybdopterin adenylyltransferase (EC 2.7.7.75), encoded by ssm:Spirs_1630 or rpne:NCTC8284_03738 or pbf:CFX0092_A2808.
- Molybdate + 5'-O-{[({[(5aR,8R,9aR)-2-amino-4-oxo-6-sulfanyl-7-sulfido-3,5,5a,8,9a,10-hexahydro-4H-pyrano[3,2-g]pteridin-8-yl]methoxy}phosphinato)oxy]phosphinato}adenosine + H+ <=> Mo-molybdopterin + H2O + AMP in the cytosol. Adenylyl-Molybdopterin:Molybdate Molybdate Transferase (Amp-Forming) (EC 2.10.1.1), encoded by ntp:CRH09_28970 or ntp:CRH09_35445 or ntp:CRH09_32160 or iva:Isova_2221 or lxl:KDY119_02433 or aai:AARI_04680.

Aminoacyl-tRNA biosynthesis
- Glu-tRNA(Gln) + H2O + ATP + L-Glutamine <=> Gln-tRNA(Gln) + ADP + Phosphate + L-Glutamate + H+ in the cytosol. Glu-Trna(Gln):L-Glutamine Amido-Ligase(Adp-Forming) (EC 6.3.5.7), encoded by srj:SRO_7217 or ntp:CRH09_28630 or ntp:CRH09_28625 or ntp:CRH09_25910 or apre:CNX65_23795 or sgd:ELQ87_09785 or ntp:CRH09_28530.
- Asn-tRNA(Asn) + ADP + Phosphate + L-Glutamate + 2 H+ <=> Asp-tRNA(Asn) + H2O + ATP + L-Glutamine in the cytosol. Asp-tRNA(Asn):L-glutamine amido-ligase (ADP-forming) (EC 6.3.5.6), encoded by srj:SRO_7217 or ntp:CRH09_28630 or ntp:CRH09_28625 or ntp:CRH09_25910 or apre:CNX65_23795 or sgd:ELQ87_09785 or ntp:CRH09_28530.

Glycosphingolipid biosynthesis - ganglio series
- GM2 + H2O <=> N-Acetyl-beta-D-galactosamine + GM3 in the cytosol. N-Acetyl-D-galactosaminyl-(N-acetylneuraminyl)-D-galactosyl-D- glucosylceramide N-acetylhexosaminohydrolase (EC 3.2.1.52), encoded by ntp:CRH09_14395 or ntp:CRH09_09005 or ntp:CRH09_18315.

phenazine-1-carboxylate biosynthesis
- Chorismate + L-Glutamine <=> 2-amino-2-deoxyisochorismic acid + L-Glutamate in the cytosol. (2S)-2-Amino-4-Deoxychorismate:L-Glutamate Aminotransferase (EC 2.6.1.86), encoded by ntp:CRH09_09655 or mste:MSTE_00260.

vancomycin resistance I
- D-Alanine + ATP + D-Lactate <=> (2R)-2-(D-Alanyloxy)propanoic acid + ADP + Phosphate in the cytosol. D-Alanine:(R)-Lactate Ligase (Adp-Forming) (EC 6.1.2.1), encoded by ntp:CRH09_30840.

gallate degradation II
- Gallate + O2 => 2-Pyrone-4,6-dicarboxylate + H2O + H+ in the cytosol. Gallate:oxygen 3,4-oxidoreductase (decyclizing) (EC 1.13.11.3), encoded by ntp:CRH09_18550 or ntp:CRH09_18555 or rag:B739_1836.

patulin biosynthesis
- 3 Malonyl-CoA + NADPH + Acetyl-CoA + 3 H+ => 6-Methylsalicylate + H2O + NADP + 4 CoA + 3 CO2 in the cytosol. Acyl-Coa:Malonyl-Coa C-Acyltransferase (Decarboxylating, Oxoacyl-Reducing, Thioester-Hydrolysing And Cyclizing) (EC 2.3.1.165), encoded by acta:C1701_26450 or mmc:Mmcs_3472 or psuu:Psuf_000690.

glycerol degradation V
- Glycerone + Phosphoenolpyruvate => Pyruvate + Glycerone-phosphate in the cytosol. Phosphoenolpyruvate:glycerone phosphotransferase (EC 2.7.1.121), encoded by ntp:CRH09_33125 or rhr:CKA34_20025 or mmed:Mame_02107 or ntp:CRH09_33130.

flaviolin dimer and mompain biosynthesis
- 2 Flaviolin + NADPH + O2 + H+ => 3,8'-Biflaviolin + 2 H2O + NADP in the cytosol. flaviolin,NADPH:oxygen oxidoreductase (EC 1.14.21.7), encoded by srn:A4G23_00271 or sacg:FDZ84_31495 or sci:B446_06315 or srj:SRO_6250 or sci:B446_03420 or spun:BFF78_35590.
- 2 Flaviolin + NADPH + O2 + H+ => 3,3'-Biflaviolin + 2 H2O + NADP in the cytosol. flaviolin,NADPH:oxygen oxidoreductase (EC 1.14.21.7), encoded by srn:A4G23_00271 or sacg:FDZ84_31495 or sci:B446_06315 or srj:SRO_6250 or sci:B446_03420 or spun:BFF78_35590.

acetyl-CoA fermentation to butanoate II
- 3-Hydroxybutanoyl-CoA + NADP <=> Acetoacetyl-CoA + NADPH + H+ in the cytosol. (S)-3-Hydroxybutanoyl-CoA:NADP+ oxidoreductase (EC 1.1.1.157, 1.1.1.36), encoded by ntp:CRH09_37245 or rop:ROP_19220.

Puromycin biosynthesis
- N-Acetylpuromycin + H2O <=> Puromycin + Acetate in the cytosol. R05677, encoded by ag:CAA63158.
- N6,N6,O-Trimethylpuromycin-5'-phosphate + Acetyl-CoA => N-Acetyl-N6,N6,O-tridemethylpuromycin-5'-phosphate + CoA + H+ in the cytosol. rxn03942 (EC 2.3.-.-), encoded by ag:AAA64928.

base-degraded thiamine salvage
- NH3 + Toxopyrimidine => (4-amino-2-methylpyrimidin-5-yl)methanaminium + H2O + H+ in the cytosol. 4-amino-5-aminomethyl-2-methylpyrimidine aminohydrolase (EC 3.5.99.2), encoded by ntp:CRH09_21515.

Tropane, piperidine and pyridine alkaloid biosynthesis
- delta1-Piperideine-6-L-carboxylate + H2O + H+ <=> 2-Aminoadipate 6-semialdehyde in the cytosol. (S)-2-Amino-6-Oxohexanoate Hydro-Lyase (Spontaneous) (EC 1.4.1.18), encoded by ntp:CRH09_08350 or pkc:PKB_4254.
- H2O + NAD + L-Lysine <=> Allysine + NADH + NH3 + H+ in the cytosol. L-Lysine:NAD+ 6-oxidoreductase (deaminating) (EC 1.4.1.18), encoded by ntp:CRH09_08350 or pkc:PKB_4254.

trehalose degradation I (low osmolarity)
- H2O + Trehalose 6-phosphate <=> beta-D-Glucose + beta-D-Glucose 6-phosphate in the cytosol. R06113 (EC 3.2.1.122, 3.2.1.93), encoded by elp:P12B_c3817.

Butirosin and neomycin biosynthesis
- NADPH + FMN + H+ <=> NADP + FMNH2 in the cytosol. FMN reductase (EC 1.5.1.-, 1.5.1.29, 1.5.1.38), encoded by masw:AM586_03220 or ntp:CRH09_02050 or ntp:CRH09_08315.
- NAD + FMNH2 <=> NADH + FMN + H+ in the cytosol. FMNH2:NAD+ oxidoreductase (EC 1.5.1.-, 1.5.1.29, 1.5.1.39), encoded by lde:LDBND_1905.

Atrazine degradation
- Hydroxyatrazine + H2O + H+ <=> N-Isopropylammelide + Ethylamine in the cytosol. 4-(Ethylamino)-2-Hydroxy-6-(Isopropylamino)-1,3,5-Triazine Ethylaminohydrolase (EC 3.5.4.43, 3.5.99.3), encoded by ssm:Spirs_1220.
- 2-Chloro-4-hydroxy-6-amino-1,3,5-triazine + H2O <=> Ammelide + H+ + Cl- in the cytosol. 4-(Ethylamino)-2-Hydroxy-6-(Isopropylamino)-1,3,5-Triazine Ethylaminohydrolase (EC 3.5.99.3), encoded by ssm:Spirs_1220.

sulfide oxidation III (persulfide dioxygenase)
- S-Sulfanylglutathione + H2O + O2 => GSH + H+ + Sulfite in the cytosol. S-sulfanylglutathione:oxygen oxidoreductase (EC 1.13.11.18), encoded by cbaa:SRAA_0536.

superpathway of seleno-compound metabolism
- O-Acetyl-L-serine + Selenide <=> Selenocysteine + Acetate in the cytosol. O3-Acetyl-L-serine acetate-lyase (adding hydrogen sulfide) (EC 2.5.1.47), encoded by nfa:PNF1_240 or sesp:BN6_39490 or pfla:Pflav_073950 or ntp:CRH09_02250 or ntp:CRH09_04785.

N-Glycan biosynthesis
- H+ + GDP-mannose + Dolichyl phosphate <=> Dolichyl phosphate D-mannose + GDP in the cytosol. GDPmannose:dolichyl-phosphate O-beta-D-mannosyltransferase (EC 2.4.1.83), encoded by net:Neut_0464 or ntp:CRH09_03980 or mig:Metig_1600 or hadh:FRZ61_20810 or nph:NP_4658A or lug:FPZ22_05810 or wwe:P147_WWE3C01G0083.
- UDP-glucose + H+ + Dolichyl phosphate <=> Dolichyl beta-D-glucosyl phosphate + UDP in the cytosol. Dolichyl-phosphate beta-glucosyltransferase (EC 2.4.1.117), encoded by gem:GM21_3213 or rca:Rcas_1701.

Ether lipid metabolism
- Plasmenylethanolamine + H2O <=> 2-Acyl-1-(1-alkenyl)-sn-glycero-3-phosphate + H+ + Aminoethanol in the cytosol. R07385 (EC 3.1.4.4), encoded by jaj:EKL02_12380 or ptc:phytr_9860.
- H2O + Plasmenylethanolamine <=> 1-Alkenyl-2-acylglycerol + H+ + Phosphoethanolamine in the cytosol. Plasmenylethanolamine ethanolamine phosphohydrolase (EC 3.1.4.3), encoded by ntp:CRH09_18810 or ntp:CRH09_16060 or sthr:BXT84_10740 or ntp:CRH09_13415 or ntp:CRH09_23055.

Ethylbenzene degradation
- Benzoyl acetyl-CoA + CoA <=> Benzoyl-CoA + Acetyl-CoA in the cytosol. R05506 (EC 2.3.1.-, 2.3.1.16), encoded by nfa:NFA_35170 or ntp:CRH09_38785 or ntp:CRH09_32550 or ntp:CRH09_06140.

Lipoic acid metabolism
- Apoprotein + Octanoyl-ACP <=> Protein N6-(octanoyl)lysine + H+ + ACP in the cytosol. octanoyl-[acp]:protein N6-octanoyltransferase (EC 2.3.1.181), encoded by ntp:CRH09_12285 or ntp:CRH09_17585.

citrate lyase activation
- ATP + Dephospho-CoA <=> 2'-(5''-triphosphoribosyl)-3'-dephospho-CoA + Adenine in the cytosol. Atp:3'-Dephospho-Coa 5-Triphosphoribosyltransferase (EC 2.4.2.52, 2.7.8.25), encoded by auh:AWM75_07060.

Isoflavonoid biosynthesis
- Vestitone + NADP <=> 2'-Hydroformononetin + NADPH + 2 H+ in the cytosol. 2',7-dihydroxy-4',5'-methylenedioxyisoflavone reductase (EC 1.3.1.45), encoded by aab:A4R43_00035.

rebeccamycin biosynthesis
- 1,11-dichloro-12-(beta-D-glucopyranosyl)-12,13-dihydro-5H-indolo[2,3-a]pyrrolo[3,4-c]carbazole-5,7(6H)-dione + H2O <=> Dichloroarcyriaflavin A + beta-D-Glucose in the cytosol. 4'-demethylrebeccamycin D-glucose-lyase (EC 4.3.3.5), encoded by ag:BAC10673.

bile acid 7alpha-dehydroxylation
- 7alpha,12alpha-Dihydroxy-3-oxochol-4-enoate => 12alpha-Hydroxy-3-oxochola-4,6-dienoate + H2O in the cytosol. 7alpha,12alpha-dihydroxy-3-oxochol-4-enoate hydro-lyase (EC 4.2.1.106), encoded by ag:AAC45413.

Biosynthesis of ansamycins
- Aminofructose 6-phosphate + ribose-5-phosphate <=> Iminoerythrose 4-phosphate + Sedoheptulose7-phosphate in the cytosol. 1-deoxy-1-imino-D-erythrose 4-phosphate synthase (EC 2.2.1.1), encoded by apv:Apar_0129 or ntp:CRH09_22125 or rfa:A3L23_04943.
- N-demethyl-AP-3 + S-Adenosyl-L-methionine <=> C15003P3 + S-Adenosyl-homocysteine + H+ in the cytosol. S-adenosyl-L-methionine:N-demethylansamitocin-P-3 N-methyltransferase (EC 2.1.1.-), encoded by apre:CNX65_16190 or ami:Amir_3182.

S-methyl-5'-thioadenosine degradation III
- H2O + H+ + 5-Methylthioadenosine <=> 5'-Deoxy-5'-methylthioinosine + NH3 in the cytosol. S-Methyl-5'-Thioadenosine Amidohydrolase (EC 3.5.4.31), encoded by tig:THII_3021 or ntp:CRH09_08860 or dak:DaAHT2_0644 or mpur:MARPU_04620.

cyanate degradation
- H+ + H2CO3 <=> H2O + CO2 in the cytosol. Carbonic acid hydro-lyase (EC 4.2.1.1), encoded by ntp:CRH09_23465 or dar:Daro_0099 or ntp:CRH09_03095 or thk:CCZ27_16710 or acom:CEW83_16885 or ntp:CRH09_23470.

enterobacterial common antigen biosynthesis
- UDP-N-acetylglucosamine + Undecaprenylphosphate <=> Undecaprenyl diphospho N-acetyl-glucosamine + UMP in the cytosol. Udp-N-Acetyl-D-Glucosamine:Undecaprenyl-Phosphate N-Acetyl-D-Glucosamine Phosphotransferase (EC 2.7.8.33), encoded by ntp:CRH09_07075.

Indole alkaloid biosynthesis
- Secologanin + Tryptamine => Strictosidine + H2O in the cytosol. 3-alpha(S)-Strictosidine tryptamine-lyase (EC 4.3.3.2), encoded by lbl:LBL_0235.

methanol oxidation to carbon dioxide
- (1S,2R,3R,4S,5S,6R)-2,3,4,5,6-pentahydroxycyclohexyl 2-{[N-acetyl-S-(hydroxymethyl)-L-cysteinyl]amino}-2-deoxy-alpha-D-glucopyranoside + NAD <=> S-Formylmycothiol + NADH + H+ in the cytosol. S-(Hydroxymethyl)Mycothiol:Nad+ Oxidoreductase (EC 1.1.1.306), encoded by ntp:CRH09_17845 or bfa:Bfae_21860.

L-lysine degradation VI
- 2-Oxoglutarate + L-Lysine <=> L-Glutamate + 2-Aminoadipate 6-semialdehyde in the cytosol. L-Lysine:2-oxoglutarate 6-aminotransferase (EC 2.6.1.36), encoded by ntp:CRH09_06510.

lactose degradation II
- 3-Ketolactose + H2O <=> 3-Keto-beta-D-galactose + beta-D-Glucose in the cytosol. 3-Ketolactose Hydrolase (EC 3.2.1.23), encoded by para:BTO02_30470 or samb:SAM23877_6051.

iron reduction and absorption
- 2 Fe2+ [extracellular] <=> 2 Fe2+ [cytosol]. RXN-9458.ce, no gene assigned.

1,3-propanediol biosynthesis (engineered)
- D-Glucose [extracellular] + H+ [extracellular] <=> D-Glucose [cytosol] + H+ [cytosol]. D-glucose transport in via proton symport, no gene assigned.